A KEGG organism pathway
Organism: Porphyrobacter sp. YT40 (Prokaryotes > Bacteria > Alphaproteobacteria > Porphyrobacter) (part 5 of 7)
Projected from a reference pathway through KEGG orthologs, so not all of it need apply to this organism.

## Reaction sequence 89 (genes listed for only part of it)
1) 1,6-Anhydro-N-acetyl-beta-muramate <=> N-Acetylmuramic acid 6-phosphate. Reaction R12755. No gene is listed for this step.
2) N-Acetylmuramic acid 6-phosphate <=> N-Acetylmuramate. Reaction R11785. No gene is listed for this step.
3) N-Acetylmuramate <=> N-Acetylmuramic acid alpha-1-phosphate. N-Acetylmuramate + ATP <=> N-Acetylmuramic acid alpha-1-phosphate + ADP (R11024, EC 2.7.1.221). Catalysed by N-acetylmuramate 1-kinase: E2E27_13045.
4) N-Acetylmuramic acid alpha-1-phosphate <=> UDP-N-acetylmuramate. N-Acetylmuramic acid alpha-1-phosphate + UTP <=> UDP-N-acetylmuramate + Diphosphate (R11025, EC 2.7.7.99). Catalysed by N-acetyl-alpha-D-muramate 1-phosphate uridylyltransferase: E2E27_13040.

## Further reactions
* (25R)-3alpha,7alpha,12alpha-Trihydroxy-5beta-cholestan-26-oyl-CoA <=> (25S)-3alpha,7alpha,12alpha-Trihydroxy-5beta-cholestan-26-oyl-CoA (R08734, EC 5.1.99.4). Catalysed by alpha-methylacyl-CoA racemase: E2E27_01440, E2E27_17980.
* (25R)-3alpha,7alpha-Dihydroxy-5beta-cholestanoyl-CoA <=> (25S)-3alpha,7alpha-Dihydroxy-5beta-cholestanoyl-CoA (R08739, EC 5.1.99.4). Catalysed by alpha-methylacyl-CoA racemase: E2E27_01440, E2E27_17980.
* 2-Hydroxy-2,4-pentadienoate <=> 4-Hydroxy-2-oxopentanoate. 2-Hydroxy-2,4-pentadienoate + H2O <=> 4-Hydroxy-2-oxopentanoate (R02601, EC 4.2.1.80). Catalysed by 2-keto-4-pentenoate hydratase: E2E27_02070.
* 3-Oxo-OPC8-CoA <=> OPC6-CoA. OPC6-CoA + Acetyl-CoA <=> CoA + 3-Oxo-OPC8-CoA (R07891, EC 2.3.1.16). Catalysed by acetyl-CoA acyltransferase: E2E27_10290, E2E27_15890.
* 3-Oxo-OPC6-CoA <=> OPC4-CoA. OPC4-CoA + Acetyl-CoA <=> CoA + 3-Oxo-OPC6-CoA (R07895, EC 2.3.1.16). Catalysed by acetyl-CoA acyltransferase: E2E27_10290, E2E27_15890.
* 3-Oxo-OPC4-CoA <=> (+)-7-Isojasmonic acid CoA. (+)-7-Isojasmonic acid CoA + Acetyl-CoA <=> CoA + 3-Oxo-OPC4-CoA (R07899, EC 2.3.1.16). Catalysed by acetyl-CoA acyltransferase: E2E27_10290, E2E27_15890.
* 2-Oxoglutarate <=> L-Glutamate. L-Glutamate + NADP+ + H2O <=> 2-Oxoglutarate + Ammonia + NADPH + H+ (R00248, EC 1.4.1.13, 1.4.1.3, 1.4.1.4). Catalysed by glutamate dehydrogenase (NAD(P)+): E2E27_04585; glutamate dehydrogenase (NADP+): E2E27_16035; glutamate synthase (NADPH) large chain: gltB (E2E27_10320); glutamate synthase (NADPH) small chain: E2E27_10325.
* 5'-Methylthioadenosine <=> S-Methyl-5-thio-D-ribose 1-phosphate. 5'-Methylthioadenosine + Orthophosphate <=> Adenine + S-Methyl-5-thio-D-ribose 1-phosphate (R01402, EC 2.4.2.28). Catalysed by 5'-methylthioadenosine phosphorylase: mtnP (E2E27_00510); purine-nucleoside/S-methyl-5'-thioadenosine phosphorylase / adenosine deaminase: pgeF.
* 4-Methylthio-2-oxobutanoic acid <=> L-Methionine. 4-Methylthio-2-oxobutanoic acid + L-Glutamate <=> L-Methionine + 2-Oxoglutarate (R07396, EC 2.6.1.57). Catalysed by aromatic-amino-acid transaminase: E2E27_07515.
* Phosphoenolpyruvate <=> Pyruvate. ATP + Pyruvate <=> ADP + Phosphoenolpyruvate (R00200, EC 2.7.1.40). Catalysed by pyruvate kinase: pyk (E2E27_01530).
* Dolichyl phosphate D-mannose + [Protein]-L-serine <=> (Man)1 (Ser/Thr)1. Dolichyl phosphate D-mannose + [Protein]-L-serine <=> Dolichyl phosphate + G13027 (R07620, EC 2.4.1.109). Catalysed by dolichyl-phosphate-mannose-protein mannosyltransferase: E2E27_09380.
* 5-Oxopentanoate <=> Glutarate. 5-Oxopentanoate + NAD+ + H2O <=> Glutarate + NADH + H+ (R02401, EC 1.2.1.20). Catalysed by succinate-semialdehyde dehydrogenase / glutarate-semialdehyde dehydrogenase: E2E27_08395, E2E27_15875.
* Hydrogenobyrinate a,c diamide <=> Cob(II)yrinate a,c diamide. Hydrogenobyrinate a,c diamide + Cobalt ion + ATP + H2O <=> Cob(II)yrinate a,c diamide + Orthophosphate + ADP + H+ (R05227, EC 6.6.1.2). Catalysed by cobaltochelatase CobS: cobS (E2E27_14575); cobaltochelatase CobT: cobT (E2E27_08885).
* 2-Phosphoglycolate <=> Glycolate. 2-Phosphoglycolate + H2O <=> Glycolate + Orthophosphate (R01334, EC 3.1.3.18). Catalysed by phosphoglycolate phosphatase: E2E27_07045, E2E27_08760.
* Demethylmenaquinol <=> Menaquinol. Demethylmenaquinol + S-Adenosyl-L-methionine <=> Menaquinol + S-Adenosyl-L-homocysteine (R09736, EC 2.1.1.163). Catalysed by demethylmenaquinone methyltransferase / 2-methoxy-6-polyprenyl-1,4-benzoquinol methylase: E2E27_17655.
* Cob(II)yrinate a,c diamide <=> Adenosyl cobyrinate a,c diamide. 2 ATP + 2 Cob(II)yrinate a,c diamide + [Reduced NADPH---hemoprotein reductase] <=> 2 Triphosphate + 2 Adenosyl cobyrinate a,c diamide + [Oxidized NADPH---hemoprotein reductase] (R12184, EC 2.5.1.17). Catalysed by cob(I)alamin adenosyltransferase: E2E27_02445.
* trans-Cinnamate <=> cis-3-(3-Carboxyethenyl)-3,5-cyclohexadiene-1,2-diol. trans-Cinnamate + Oxygen + NADH + H+ <=> cis-3-(3-Carboxyethenyl)-3,5-cyclohexadiene-1,2-diol + NAD+ (R06783, EC 1.14.12.19). Catalysed by 3-phenylpropionate/trans-cinnamate dioxygenase ferredoxin reductase component: E2E27_02890.
* 2-(1,2-Epoxy-1,2-dihydrophenyl)acetyl-CoA <=> 2-Oxepin-2(3H)-ylideneacetyl-CoA (R09837, EC 5.3.3.18). Catalysed by 2-(1,2-epoxy-1,2-dihydrophenyl)acetyl-CoA isomerase: E2E27_13205.
* 3-Oxo-5,6-dehydrosuberyl-CoA <=> 5-Carboxy-2-pentenoyl-CoA. 3-Oxo-5,6-dehydrosuberyl-CoA + CoA <=> 5-Carboxy-2-pentenoyl-CoA + Acetyl-CoA (R09839, EC 2.3.1.223). Catalysed by 2-(1,2-epoxy-1,2-dihydrophenyl)acetyl-CoA isomerase: E2E27_13205.
* 5-Carboxy-2-pentenoyl-CoA <=> (3S)-3-Hydroxyadipyl-CoA. 5-Carboxy-2-pentenoyl-CoA + H2O <=> (3S)-3-Hydroxyadipyl-CoA (R06942, EC 4.2.1.17). Catalysed by enoyl-CoA hydratase: E2E27_01480.
* (3S)-3-Hydroxyadipyl-CoA <=> 3-Oxoadipyl-CoA. (3S)-3-Hydroxyadipyl-CoA + NAD+ <=> 3-Oxoadipyl-CoA + NADH + H+ (R06941, EC 1.1.1.157). Catalysed by 3-hydroxybutyryl-CoA dehydrogenase: E2E27_02450.
* 3-Oxoadipyl-CoA <=> Succinyl-CoA. Succinyl-CoA + Acetyl-CoA <=> CoA + 3-Oxoadipyl-CoA (R00829, EC 2.3.1.16). Catalysed by acetyl-CoA acyltransferase: E2E27_10290, E2E27_15890.
* Coproporphyrin III <=> Fe-coproporphyrin III. Fe-coproporphyrin III + 2 H+ <=> Coproporphyrin III + Fe2+ (R11329, EC 4.99.1.9). Catalysed by protoporphyrin/coproporphyrin ferrochelatase: E2E27_00255.
* Glycine <=> 5-Aminolevulinate. Succinyl-CoA + Glycine <=> 5-Aminolevulinate + CoA + CO2 (R00830, EC 2.3.1.37). Catalysed by 5-aminolevulinate synthase: hemA (E2E27_07200), hemA (E2E27_13325).
* Anthraniloyl-CoA <=> 2-Methylquinolin-4-ol. Anthraniloyl-CoA + 2 Malonyl-CoA <=> 2-Methylquinolin-4-ol + 3 CO2 + 3 CoA (R12049, EC 2.3.1.-). Catalysed by acyl carrier protein: E2E27_02260, E2E27_10710, E2E27_13570.
* Indoleglycerol phosphate <=> Indole. Indoleglycerol phosphate <=> Indole + D-Glyceraldehyde 3-phosphate (R02340, EC 4.2.1.20). Catalysed by tryptophan synthase alpha chain: E2E27_09970; tryptophan synthase beta chain: trpB.
* Acetate <=> Acetyl-CoA. ATP + Acetate + CoA <=> AMP + Diphosphate + Acetyl-CoA (R00235, EC 6.2.1.1). Catalysed by acetyl-CoA synthetase: acs (E2E27_15965).
* L-Gulonate <=> L-Gulono-1,4-lactone. L-Gulono-1,4-lactone + H2O <=> L-Gulonate (R02933, EC 3.1.1.17). Catalysed by gluconolactonase: E2E27_06165.
* 5,10-Methylenetetrahydrofolate <=> 5-Methyltetrahydrofolate. 5-Methyltetrahydrofolate + NAD+ <=> 5,10-Methylenetetrahydrofolate + NADH + H+ (R07168, EC 1.5.1.54). Catalysed by methylenetetrahydrofolate reductase (NADH): metF (E2E27_06090).
* 2-Dehydro-3-deoxy-6-phospho-D-galactonate <=> D-Glyceraldehyde 3-phosphate. 2-Dehydro-3-deoxy-6-phospho-D-galactonate <=> Pyruvate + D-Glyceraldehyde 3-phosphate (R01064, EC 4.1.2.21). Catalysed by 2-dehydro-3-deoxyphosphogalactonate aldolase: E2E27_13400.
* Thiamin monophosphate <=> Thiamine. Thiamin monophosphate + H2O <=> Thiamine + Orthophosphate (R02135, EC 3.1.3.1). Catalysed by alkaline phosphatase: E2E27_01845.
* Dethiobiotin <=> Biotin. Dethiobiotin + Sulfur donor + 2 S-Adenosyl-L-methionine + 2 e- + 2 H+ <=> Biotin + 2 L-Methionine + 2 5'-Deoxyadenosine (R01078, EC 2.8.1.6). Catalysed by biotin synthase: bioB (E2E27_13180).
* Maleamate <=> Maleic acid. Maleic acid + Ammonia <=> Maleamate + H2O (R03540, EC 3.5.1.107). Catalysed by maleamate amidohydrolase: E2E27_08220.
* L-Threonine <=> 2-Oxobutanoate. L-Threonine <=> 2-Oxobutanoate + Ammonia (R00996, EC 4.3.1.19). Catalysed by threonine dehydratase: E2E27_13385, E2E27_15740.
* L-Tryptophan <=> 7-Chloro-L-tryptophan. L-Tryptophan + FADH2 + Cl- + Oxygen + H+ <=> 7-Chloro-L-tryptophan + FAD + 2 H2O (R09570, EC 1.14.19.9). Catalysed by tryptophan 7-halogenase: E2E27_07150, E2E27_07165, E2E27_07685, E2E27_07690, E2E27_07700, E2E27_07705, E2E27_08165, E2E27_09180.
* Ammonia <=> L-Glutamine. ATP + L-Glutamate + Ammonia <=> ADP + Orthophosphate + L-Glutamine (R00253, EC 6.3.1.2). Catalysed by glutamine synthetase: glnA (E2E27_15695).
* (2R)-3-Sulfolactate <=> 3-Sulfopyruvate. (2R)-3-Sulfolactate + NAD+ <=> 3-Sulfopyruvate + NADH + H+ (R07136, EC 1.1.1.37). Catalysed by malate dehydrogenase: mdh.
* 3-Oxopropanoate <=> Acetyl-CoA. 3-Oxopropanoate + CoA + NAD+ <=> Acetyl-CoA + CO2 + NADH + H+ (R00705, EC 1.2.1.18, 1.2.1.27). Catalysed by malonate-semialdehyde dehydrogenase (acetylating) / methylmalonate-semialdehyde dehydrogenase: E2E27_06160.
* 3-Oxopropanoate <=> Acetyl-CoA. 3-Oxopropanoate + CoA + NADP+ <=> Acetyl-CoA + CO2 + NADPH + H+ (R00706, EC 1.2.1.18). Catalysed by malonate-semialdehyde dehydrogenase (acetylating) / methylmalonate-semialdehyde dehydrogenase: E2E27_06160.
* Palmitoyl-CoA <=> 3-Dehydrosphinganine. Palmitoyl-CoA + L-Serine <=> 3-Dehydrosphinganine + CoA + CO2 (R01281, EC 2.3.1.50). Catalysed by serine palmitoyltransferase: E2E27_02265.
* D-Galacturonate <=> D-Tagaturonate (R01983, EC 5.3.1.12). Catalysed by glucuronate isomerase: uxaC.
* Acetoacetate <=> (R)-3-Hydroxybutanoate. (R)-3-Hydroxybutanoate + NAD+ <=> Acetoacetate + NADH + H+ (R01361, EC 1.1.1.30). Catalysed by 3-hydroxybutyrate dehydrogenase: E2E27_02105, E2E27_10515.
* L-Serine <=> Pyruvate. L-Serine <=> Pyruvate + Ammonia (R00220, EC 4.3.1.19). Catalysed by threonine dehydratase: E2E27_13385, E2E27_15740.
* L-Histidine <=> Hercynine. L-Histidine + 3 S-Adenosyl-L-methionine + H+ <=> Hercynine + 3 S-Adenosyl-L-homocysteine (R01169, EC 2.1.1.44). Catalysed by L-histidine Nalpha-methyltransferase: egtD (E2E27_09150).
* 1D-myo-Inositol 3-phosphate <=> myo-Inositol. 1D-myo-Inositol 3-phosphate + H2O <=> myo-Inositol + Orthophosphate (R01187, EC 3.1.3.25). Catalysed by myo-inositol-1(or 4)-monophosphatase: E2E27_03605, E2E27_12810.
* 1-Acyl-sn-glycerol 3-phosphate <=> Phosphatidate. Phosphatidate + CoA <=> 1-Acyl-sn-glycerol 3-phosphate + Acyl-CoA (R02241, EC 2.3.1.51). Catalysed by 1-acyl-sn-glycerol-3-phosphate acyltransferase: E2E27_00335.
* 1,2-Diacyl-sn-glycerol <=> Triacylglycerol. Triacylglycerol + CoA <=> 1,2-Diacyl-sn-glycerol + Acyl-CoA (R02251, EC 2.3.1.20). Catalysed by wax synthase / diacylglycerol O-acyltransferase: E2E27_16425.
* 2,5-Dioxopentanoate <=> 2-Oxoglutarate. 2,5-Dioxopentanoate + NADP+ + H2O <=> 2-Oxoglutarate + NADPH + H+ (R00264, EC 1.2.1.26). Catalysed by 2,5-dioxopentanoate dehydrogenase: E2E27_07675.
* (S)-1-Pyrroline-5-carboxylate <=> L-Proline. L-Proline + NAD+ <=> (S)-1-Pyrroline-5-carboxylate + NADH + H+ (R01248, EC 1.5.1.2). Catalysed by pyrroline-5-carboxylate reductase: E2E27_15515.
* 3-(Methylthio)propanoyl-CoA <=> 3-(Methylthio)acryloyl-CoA. 3-(Methylthio)propanoyl-CoA + Acceptor <=> 3-(Methylthio)acryloyl-CoA + Reduced acceptor (R11130, EC 1.3.99.41). Catalysed by 3-(methylsulfanyl)propanoyl-CoA dehydrogenase: E2E27_03285, E2E27_11595.
* Succinate semialdehyde <=> Succinate. Succinate semialdehyde + NAD+ + H2O <=> Succinate + NADH + H+ (R00713, EC 1.2.1.16). Catalysed by succinate-semialdehyde dehydrogenase / glutarate-semialdehyde dehydrogenase: E2E27_08395, E2E27_15875.
* Succinate semialdehyde <=> Succinate. Succinate semialdehyde + NADP+ + H2O <=> Succinate + NADPH + H+ (R00714, EC 1.2.1.16, 1.2.1.79). Catalysed by succinate-semialdehyde dehydrogenase / glutarate-semialdehyde dehydrogenase: E2E27_08395, E2E27_15875.
* L-Arogenate <=> L-Phenylalanine. L-Arogenate <=> L-Phenylalanine + H2O + CO2 (R00691, EC 4.2.1.51). Catalysed by prephenate dehydratase: E2E27_00790.
* 6-Dehydro-D-glucose <=> D-Glucose. D-Glucose + NADP+ <=> 6-Dehydro-D-glucose + NADPH + H+ (R12997, EC 1.1.1.432). Catalysed by 6-dehydroglucose reductase: E2E27_16235.
* L-Ornithine <=> Putrescine. L-Ornithine <=> Putrescine + CO2 (R00670, EC 4.1.1.17). Catalysed by ornithine decarboxylase: E2E27_13355.
* D-Arginine <=> 5-Guanidino-2-oxopentanoate. D-Arginine + Acceptor + H2O <=> 5-Guanidino-2-oxopentanoate + Ammonia + Reduced acceptor (R11018, EC 1.4.99.6). Catalysed by D-arginine dehydrogenase: E2E27_13225, E2E27_15815.
* Hexadecanoic acid <=> Palmitoyl-CoA. ATP + Hexadecanoic acid + CoA <=> AMP + Palmitoyl-CoA + Diphosphate (R01280, EC 6.2.1.3). Catalysed by long-chain-fatty-acid---CoA ligase: E2E27_03430, E2E27_03925.
* Ubiquinone + NADH + H+ => Ubiquinol + NAD+. Ubiquinone + NADH + H+ + 4 H+ <=> Ubiquinol + NAD+ + 4 H+ (R11945, EC 7.1.1.2). Catalysed by NADH-quinone oxidoreductase subunit A: E2E27_10880; NADH-quinone oxidoreductase subunit B: E2E27_10885; NADH-quinone oxidoreductase subunit C: E2E27_10890; NADH-quinone oxidoreductase subunit D: E2E27_10895; NADH-quinone oxidoreductase subunit E: nuoE (E2E27_10905); NADH-quinone oxidoreductase subunit F: nuoF (E2E27_10910); NADH-quinone oxidoreductase subunit G: E2E27_10915; NADH-quinone oxidoreductase subunit H: nuoH (E2E27_10920); NADH-quinone oxidoreductase subunit I: nuoI (E2E27_10925); NADH-quinone oxidoreductase subunit J: E2E27_10930; NADH-quinone oxidoreductase subunit K: nuoK (E2E27_10935); NADH-quinone oxidoreductase subunit L: nuoL (E2E27_10940); NADH-quinone oxidoreductase subunit M: E2E27_10945; NADH-quinone oxidoreductase subunit N: nuoN (E2E27_10950).
* D-Ribose 5-phosphate <=> 5-Phospho-alpha-D-ribose 1-diphosphate. ATP + D-Ribose 5-phosphate <=> AMP + 5-Phospho-alpha-D-ribose 1-diphosphate (R01049, EC 2.7.6.1). Catalysed by ribose-phosphate pyrophosphokinase: E2E27_04475.
* 2-Oxoadipate <=> Glutaryl-CoA. 2-Oxoadipate + CoA + NAD+ <=> Glutaryl-CoA + CO2 + NADH + H+ (R01933, EC 1.2.1.-). Catalysed by dihydrolipoyl dehydrogenase: lpdA, E2E27_15125; 2-oxoglutarate dehydrogenase E2 component (dihydrolipoamide succinyltransferase): odhB.
* Malonyl-[acyl-carrier protein] + Hexadecanoyl-[acp] <=> 3-Oxostearoyl-[acp]. Hexadecanoyl-[acp] + Malonyl-[acyl-carrier protein] <=> 3-Oxostearoyl-[acp] + Acyl-carrier protein + CO2 (R07762, EC 2.3.1.179). Catalysed by 3-oxoacyl-[acyl-carrier-protein] synthase II: fabF.
* 3-Oxostearoyl-[acp] <=> (3R)-3-Hydroxyoctadecanoyl-[acyl-carrier protein]. 3-Oxostearoyl-[acp] + NADPH + H+ <=> (3R)-3-Hydroxyoctadecanoyl-[acyl-carrier protein] + NADP+ (R07763, EC 1.1.1.100). Catalysed by 3-oxoacyl-[acyl-carrier protein] reductase: E2E27_07575, fabG, E2E27_10455, E2E27_15130.
* (3R)-3-Hydroxyoctadecanoyl-[acyl-carrier protein] <=> (2E)-Octadecenoyl-[acp]. (3R)-3-Hydroxyoctadecanoyl-[acyl-carrier protein] <=> (2E)-Octadecenoyl-[acp] + H2O (R07764, EC 2.3.1.-, 4.2.1.-). Catalysed by 3-hydroxyacyl-[acyl-carrier-protein] dehydratase: fabZ.
* (2E)-Octadecenoyl-[acp] <=> Octadecanoyl-[acyl-carrier protein]. (2E)-Octadecenoyl-[acp] + NADH + H+ <=> Octadecanoyl-[acyl-carrier protein] + NAD+ (R07765, EC 1.3.1.9). Catalysed by enoyl-[acyl-carrier protein] reductase I: fabI; enoyl-[acyl-carrier protein] reductase II: E2E27_01615.
* Retinol <=> Retinal. Retinol + NAD+ <=> Retinal + NADH + H+ (R02124, EC 1.1.1.1). Catalysed by S-(hydroxymethyl)glutathione dehydrogenase / alcohol dehydrogenase: E2E27_00425, E2E27_16655.
* Links beta-Carotene and Zeaxanthin. beta-Carotene + 4 Reduced ferredoxin + 2 H+ + 2 Oxygen <=> Zeaxanthin + 4 Oxidized ferredoxin + 2 H2O (R09747, EC 1.14.15.24). Catalysed by beta-carotene 3-hydroxylase: E2E27_07850.
* Zeaxanthin <=> Adonixanthin. Zeaxanthin + 2 Reduced acceptor + 2 Oxygen <=> Adonixanthin + 2 Acceptor + 3 H2O (R07571, EC 1.14.99.64). Catalysed by beta-carotene/zeaxanthin 4-ketolase: E2E27_07845.
* Adonixanthin <=> Astaxanthin. Adonixanthin + 2 Reduced acceptor + 2 Oxygen <=> Astaxanthin + 2 Acceptor + 3 H2O (R07573, EC 1.14.99.64). Catalysed by beta-carotene/zeaxanthin 4-ketolase: E2E27_07845.
* CoA <=> Acyl-carrier protein. CoA + Apo-[acyl-carrier protein] <=> Adenosine 3',5'-bisphosphate + Acyl-carrier protein (R01625, EC 2.7.8.7). Catalysed by holo-[acyl-carrier protein] synthase: E2E27_14535.
* Pantetheine 4'-phosphate <=> Dephospho-CoA. Dephospho-CoA + H2O <=> Pantetheine 4'-phosphate + AMP (R03036, EC 3.6.1.9). Catalysed by nucleoside triphosphate diphosphatase: mazG (E2E27_11240).
* Acetoacetyl-CoA <=> Acetoacetate. Succinyl-CoA + Acetoacetate <=> Succinate + Acetoacetyl-CoA (R00410, EC 2.8.3.5). Catalysed by 3-oxoacid CoA-transferase subunit A: E2E27_03735; 3-oxoacid CoA-transferase subunit B: E2E27_03750.
* Acetoacetyl-CoA <=> (S)-3-Hydroxybutanoyl-CoA. (S)-3-Hydroxybutanoyl-CoA + NADP+ <=> Acetoacetyl-CoA + NADPH + H+ (R01976, EC 1.1.1.157). Catalysed by 3-hydroxybutyryl-CoA dehydrogenase: E2E27_02450.
* (R)-3-Hydroxybutanoyl-CoA <=> Poly-beta-hydroxybutyrate. n (R)-3-Hydroxybutanoyl-CoA <=> Poly-beta-hydroxybutyrate + n CoA (R04254, EC 2.3.1.304). Catalysed by poly[(R)-3-hydroxyalkanoate] polymerase subunit PhaC: phaC (E2E27_00635), E2E27_10345.
* Poly-beta-hydroxybutyrate <=> (R)-3-((R)-3-Hydroxybutanoyloxy)butanoate. Poly-beta-hydroxybutyrate + H2O <=> Poly[(R)-3-hydroxybutanoate]x + (R)-3-((R)-3-Hydroxybutanoyloxy)butanoate (R05118, EC 3.1.1.75). Catalysed by poly(3-hydroxybutyrate) depolymerase: phaZ (E2E27_01935).
* Propanoyl-CoA <=> 2-Methylacetoacetyl-CoA. Propanoyl-CoA + Acetyl-CoA <=> CoA + 2-Methylacetoacetyl-CoA (R00927, EC 2.3.1.16). Catalysed by acetyl-CoA acyltransferase: E2E27_10290, E2E27_15890.
* Propanoyl-CoA <=> Enzyme N6-(S-propyldihydrolipoyl)lysine. Propanoyl-CoA + Enzyme N6-(dihydrolipoyl)lysine <=> CoA + Enzyme N6-(S-propyldihydrolipoyl)lysine (R10998, EC 2.3.1.168). Catalysed by 2-oxoisovalerate dehydrogenase E2 component (dihydrolipoyl transacylase): E2E27_12900.
* 2,5-Dichloro-4-oxohex-2-enedioate <=> 2,5-Dichloro-carboxymethylenebut-2-en-4-olide. 2,5-Dichloro-carboxymethylenebut-2-en-4-olide + H2O <=> 2,5-Dichloro-4-oxohex-2-enedioate (R06835, EC 3.1.1.45). Catalysed by carboxymethylenebutenolidase: E2E27_03230.
* L-Glutamate <=> L-Glutamine. L-Glutamine + H2O <=> L-Glutamate + Ammonia (R00256, EC 3.5.1.2, 6.3.5.5). Catalysed by carbamoyl-phosphate synthase large subunit: carB; carbamoyl-phosphate synthase small subunit: carA; phosphoribosylformylglycinamidine synthase subunit PurQ / glutaminase: purQ.
* L-Glutamate <=> D-Glutamate (R00260, EC 5.1.1.3). Catalysed by glutamate racemase: murI (E2E27_13320).
* 2-Oxoglutarate <=> L-Glutamate. 2 L-Glutamate + NADP+ <=> L-Glutamine + 2-Oxoglutarate + NADPH + H+ (R00114, EC 1.4.1.13). Catalysed by glutamate synthase (NADPH) large chain: gltB; glutamate synthase (NADPH) small chain: E2E27_10325.
* L-Glutamate <=> (S)-1-Pyrroline-5-carboxylate. (S)-1-Pyrroline-5-carboxylate + NAD+ + 2 H2O <=> L-Glutamate + NADH + H+ (R00707, EC 1.2.1.88). Catalysed by RHH-type transcriptional regulator, proline utilization regulon repressor / proline dehydrogenase / delta 1-pyrroline-5-carboxylate dehydrogenase: putA.
* 2-Oxoglutarate <=> L-Glutamate. L-Glutamate + NAD+ + H2O <=> 2-Oxoglutarate + Ammonia + NADH + H+ (R00243, EC 1.4.1.2, 1.4.1.3). Catalysed by glutamate dehydrogenase (NAD(P)+): E2E27_04585; glutamate dehydrogenase: E2E27_02895.
* L-erythro-4-Hydroxyglutamate <=> L-1-Pyrroline-3-hydroxy-5-carboxylate. L-1-Pyrroline-3-hydroxy-5-carboxylate + NAD+ + 2 H2O <=> L-erythro-4-Hydroxyglutamate + NADH + H+ (R04444, EC 1.2.1.88). Catalysed by RHH-type transcriptional regulator, proline utilization regulon repressor / proline dehydrogenase / delta 1-pyrroline-5-carboxylate dehydrogenase: putA.
* L-erythro-4-Hydroxyglutamate <=> L-1-Pyrroline-3-hydroxy-5-carboxylate. L-1-Pyrroline-3-hydroxy-5-carboxylate + NADP+ + 2 H2O <=> L-erythro-4-Hydroxyglutamate + NADPH + H+ (R04445, EC 1.2.1.88). Catalysed by RHH-type transcriptional regulator, proline utilization regulon repressor / proline dehydrogenase / delta 1-pyrroline-5-carboxylate dehydrogenase: putA.
* L-erythro-4-Hydroxyglutamate <=> L-4-Hydroxyglutamate semialdehyde. L-erythro-4-Hydroxyglutamate + NADH + H+ <=> L-4-Hydroxyglutamate semialdehyde + NAD+ + H2O (R05051, EC 1.2.1.88). Catalysed by RHH-type transcriptional regulator, proline utilization regulon repressor / proline dehydrogenase / delta 1-pyrroline-5-carboxylate dehydrogenase: putA.
* Hydroxypyruvate <=> 2-Hydroxy-3-oxopropanoate (R01394, EC 5.3.1.22). Catalysed by hydroxypyruvate isomerase: E2E27_04025.
* Glycine <=> L-Threonine. L-Threonine <=> Glycine + Acetaldehyde (R00751, EC 4.1.2.48). Catalysed by threonine aldolase: E2E27_04280.
* alpha-Aminopropiononitrile <=> Alanine. alpha-Aminopropiononitrile + 2 H2O <=> Alanine + Ammonia (R03542, EC 3.5.5.1). Catalysed by nitrilase: E2E27_10135.
* gamma-Amino-gamma-cyanobutanoate <=> Glutamate. gamma-Amino-gamma-cyanobutanoate + 2 H2O <=> Glutamate + Ammonia (R01887, EC 3.5.5.1). Catalysed by nitrilase: E2E27_10135.
* L-Aspartate <=> D-Aspartate (R00491, EC 5.1.1.13). Catalysed by aspartate racemase: E2E27_14845.
* (S)-Lactate <=> Acetate. (S)-Lactate + Oxygen <=> Acetate + CO2 + H2O (R00319, EC 1.13.12.4). Catalysed by lactate 2-monooxygenase: E2E27_08390.
* Acetate <=> Acetyl adenylate. ATP + Acetate <=> Diphosphate + Acetyl adenylate (R00316, EC 6.2.1.1). Catalysed by acetyl-CoA synthetase: acs.
* Acetyl adenylate <=> Acetyl-CoA. Acetyl adenylate + CoA <=> AMP + Acetyl-CoA (R00236, EC 6.2.1.1). Catalysed by acetyl-CoA synthetase: acs.
* alpha-D-Ribose 1,2-cyclic phosphate 5-phosphate <=> D-Ribose 1,5-bisphosphate. alpha-D-Ribose 1,2-cyclic phosphate 5-phosphate + H2O <=> D-Ribose 1,5-bisphosphate (R10205, EC 3.1.4.55). Catalysed by phosphoribosyl 1,2-cyclic phosphate phosphodiesterase: E2E27_11250.
* Pyruvate <=> (R)-Lactate. (R)-Lactate + 2 Ferricytochrome c <=> Pyruvate + 2 Ferrocytochrome c + 2 H+ (R00197, EC 1.1.2.4). Catalysed by D-lactate dehydrogenase (cytochrome): E2E27_18015.
* Pyruvate <=> Acetyl-CoA. Pyruvate + CoA + NAD+ <=> Acetyl-CoA + CO2 + NADH + H+ (R00209, EC 1.2.1.104). Catalysed by pyruvate dehydrogenase E1 component subunit alpha: pdhA (E2E27_11125); pyruvate dehydrogenase E1 component subunit beta: E2E27_11130; dihydrolipoyl dehydrogenase: lpdA, E2E27_15125; pyruvate dehydrogenase E2 component (dihydrolipoyllysine-residue acetyltransferase): E2E27_11320.
* Pyruvate <=> L-Cysteine. L-Cysteine + H2O <=> Hydrogen sulfide + Pyruvate + Ammonia (R00782, EC 4.4.1.13). Catalysed by cysteine-S-conjugate beta-lyase: metC.
* L-Cystine <=> Thiocysteine. L-Cystine + H2O <=> Pyruvate + Ammonia + Thiocysteine (R02408, EC 4.4.1.13). Catalysed by cysteine-S-conjugate beta-lyase: metC.
* D-Alanine <=> D-Alanyl-D-alanine. ATP + 2 D-Alanine <=> ADP + Orthophosphate + D-Alanyl-D-alanine (R01150, EC 6.3.2.4). Catalysed by D-alanine-D-alanine ligase: E2E27_15545.
* Pyruvate <=> Mercaptopyruvate. Mercaptopyruvate + Thioredoxin <=> Hydrogen sulfide + Pyruvate + Thioredoxin disulfide (R03105, EC 2.8.1.2). Catalysed by thiosulfate/3-mercaptopyruvate sulfurtransferase: E2E27_15435.
* L-Cysteine + [Enzyme]-cysteine <=> [Enzyme]-S-sulfanylcysteine. [Enzyme]-cysteine + L-Cysteine <=> [Enzyme]-S-sulfanylcysteine + L-Alanine (R07460, EC 2.8.1.7). Catalysed by cysteine desulfurase: E2E27_14970, E2E27_14975.
* Phosphoenolpyruvate <=> Pyruvate. Nucleoside triphosphate + Pyruvate <=> NDP + Phosphoenolpyruvate (R02320, EC 2.7.1.40). Catalysed by pyruvate kinase: pyk.
* Oxaloacetate <=> L-Aspartate. L-Aspartate + H2O + Oxygen <=> Oxaloacetate + Ammonia + Hydrogen peroxide (R00357, EC 1.4.3.16). Catalysed by L-aspartate oxidase: nadB.
* Glyoxylate <=> Glycolate. Glycolate + NAD+ <=> Glyoxylate + NADH + H+ (R00717, EC 1.1.1.26). Catalysed by glyoxylate reductase: E2E27_10855.
* 2-Oxoglutarate <=> Succinyl-CoA. 2-Oxoglutarate + CoA + NAD+ <=> Succinyl-CoA + CO2 + NADH + H+ (R08549, EC 1.2.1.105). Catalysed by 2-oxoglutarate dehydrogenase E1 component: E2E27_09665; dihydrolipoyl dehydrogenase: lpdA, E2E27_15125; 2-oxoglutarate dehydrogenase E2 component (dihydrolipoamide succinyltransferase): odhB.
* D-Glutamate <=> D-Glutamine. D-Glutamine + H2O <=> D-Glutamate + Ammonia (R01579, EC 3.5.1.2). Catalysed by phosphoribosylformylglycinamidine synthase subunit PurQ / glutaminase: purQ.
* 2-Methylpropanoyl-CoA <=> 2-Methylprop-2-enoyl-CoA. 2-Methylpropanoyl-CoA + Acceptor <=> 2-Methylprop-2-enoyl-CoA + Reduced acceptor (R02661, EC 1.3.8.7). Catalysed by acyl-CoA dehydrogenase: E2E27_00485, E2E27_07570, E2E27_11115, E2E27_16650.
* 2-Methylprop-2-enoyl-CoA <=> (S)-3-Hydroxyisobutyryl-CoA. 2-Methylprop-2-enoyl-CoA + H2O <=> (S)-3-Hydroxyisobutyryl-CoA (R04224, EC 4.2.1.17). Catalysed by enoyl-CoA hydratase: E2E27_01480.
* (S)-3-Hydroxyisobutyrate <=> (S)-Methylmalonate semialdehyde. (S)-3-Hydroxyisobutyrate + NAD+ <=> (S)-Methylmalonate semialdehyde + NADH + H+ (R05066, EC 1.1.1.31). Catalysed by 3-hydroxyisobutyrate dehydrogenase: mmsB (E2E27_01475).
* (S)-Methylmalonate semialdehyde <=> Propanoyl-CoA. (S)-Methylmalonate semialdehyde + CoA + NAD+ <=> Propanoyl-CoA + CO2 + NADH + H+ (R00935, EC 1.2.1.27). Catalysed by malonate-semialdehyde dehydrogenase (acetylating) / methylmalonate-semialdehyde dehydrogenase: E2E27_06160.
* 2-Methylpropanoyl-CoA <=> [Dihydrolipoyllysine-residue (2-methylpropanoyl)transferase] S-(2-methylpropanoyl)dihydrolipoyllysine. 2-Methylpropanoyl-CoA + Enzyme N6-(dihydrolipoyl)lysine <=> CoA + [Dihydrolipoyllysine-residue (2-methylpropanoyl)transferase] S-(2-methylpropanoyl)dihydrolipoyllysine (R02662, EC 2.3.1.168). Catalysed by 2-oxoisovalerate dehydrogenase E2 component (dihydrolipoyl transacylase): E2E27_12900.
* Phenylpyruvate <=> 2-Hydroxyphenylacetate. Phenylpyruvate + Oxygen <=> 2-Hydroxyphenylacetate + CO2 (R01372, EC 1.13.11.27). Catalysed by 4-hydroxyphenylpyruvate dioxygenase: hppD.
* 2-Phenylacetamide <=> Phenylacetic acid. 2-Phenylacetamide + H2O <=> Phenylacetic acid + Ammonia (R02540, EC 3.5.1.4). Catalysed by amidase: E2E27_06850, E2E27_09645.
* L-Phenylalanine <=> 2-Phenylacetamide. L-Phenylalanine + Oxygen <=> 2-Phenylacetamide + CO2 (R00698, EC 1.11.1.21). Catalysed by catalase-peroxidase: katG (E2E27_00950).
* L-Phenylalanine <=> L-Tyrosine. Tetrahydrobiopterin + L-Phenylalanine + Oxygen <=> Dihydrobiopterin + L-Tyrosine + H2O (R01795, EC 1.14.16.1). Catalysed by phenylalanine-4-hydroxylase: E2E27_01905.
* Mandelonitrile <=> Prunasin. Prunasin + H2O <=> Mandelonitrile + D-Glucose (R02558, EC 3.2.1.21). Catalysed by beta-glucosidase: E2E27_07720, E2E27_07725, E2E27_07790, E2E27_09205, bglX (E2E27_16455).
* Prunasin <=> Amygdalin. Prunasin + D-Glucose <=> Amygdalin + H2O (R02985, EC 3.2.1.21). Catalysed by beta-glucosidase: E2E27_07720, E2E27_07725, E2E27_07790, E2E27_09205, bglX.
* Quercetin <=> Isoquercitrin. Isoquercitrin + H2O <=> Quercetin + beta-D-Glucose (R13065, EC 3.2.1.21). Catalysed by beta-glucosidase: E2E27_07720, E2E27_07725, E2E27_07790, E2E27_09205, bglX.
* 4-Coumaryl alcohol <=> p-Hydroxyphenyl lignin (R04007, EC 1.11.1.21). Catalysed by catalase-peroxidase: katG.
* Coniferyl alcohol <=> Guaiacyl lignin (R02596, EC 1.11.1.21). Catalysed by catalase-peroxidase: katG.
* Sinapyl alcohol <=> Syringyl lignin (R03919, EC 1.11.1.21). Catalysed by catalase-peroxidase: katG.
* Itaconate <=> Itaconyl-CoA. ATP + Itaconate + CoA <=> ADP + Orthophosphate + Itaconyl-CoA (R02404, EC 6.2.1.5). Catalysed by succinyl-CoA synthetase alpha subunit: sucD; succinyl-CoA synthetase beta subunit: sucC.
* GTP <=> GMP. GTP + H2O <=> GMP + Diphosphate (R00426, EC 3.6.1.9). Catalysed by nucleoside triphosphate diphosphatase: mazG.
* GTP <=> Guanosine 3'-diphosphate 5'-triphosphate. ATP + GTP <=> AMP + Guanosine 3'-diphosphate 5'-triphosphate (R00429, EC 2.7.6.5). Catalysed by GTP diphosphokinase / guanosine-3',5'-bis(diphosphate) 3'-diphosphatase: E2E27_16520.
* Guanosine 3'-diphosphate 5'-triphosphate <=> Guanosine 3',5'-bis(diphosphate). Guanosine 3'-diphosphate 5'-triphosphate + H2O <=> Guanosine 3',5'-bis(diphosphate) + Orthophosphate (R03409, EC 3.6.1.11, 3.6.1.40). Catalysed by exopolyphosphatase / guanosine-5'-triphosphate,3'-diphosphate pyrophosphatase: E2E27_00775, E2E27_07655.
* Guanosine 3',5'-bis(diphosphate) <=> GDP. Guanosine 3',5'-bis(diphosphate) + H2O <=> GDP + Diphosphate (R00336, EC 3.1.7.2). Catalysed by GTP diphosphokinase / guanosine-3',5'-bis(diphosphate) 3'-diphosphatase: E2E27_16520.
* GDP <=> GTP. GTP + Pyruvate <=> GDP + Phosphoenolpyruvate (R00430, EC 2.7.1.40). Catalysed by pyruvate kinase: pyk.
* GTP <=> 3',5'-Cyclic GMP. GTP <=> 3',5'-Cyclic GMP + Diphosphate (R00434, EC 4.6.1.1). Catalysed by adenylate cyclase: E2E27_16105.
* Xanthosine 5'-phosphate <=> Xanthosine. Xanthosine 5'-phosphate + H2O <=> Xanthosine + Orthophosphate (R02719, EC 3.1.3.5). Catalysed by 5'/3'-nucleotidase: surE.
* dGTP <=> dGMP. dGTP + H2O <=> dGMP + Diphosphate (R01855, EC 3.6.1.-). Catalysed by XTP/dITP diphosphohydrolase: rdgB (E2E27_11430).
* dGTP <=> Deoxyguanosine. dGTP + H2O <=> Deoxyguanosine + Triphosphate (R01856, EC 3.1.5.1). Catalysed by dGTPase: E2E27_14840.
* Deoxyguanosine <=> dGMP. dGMP + H2O <=> Deoxyguanosine + Orthophosphate (R01968, EC 3.1.3.5, 3.1.3.89). Catalysed by 5'/3'-nucleotidase: surE; 5'-nucleotidase: E2E27_07430.
* Dihydrofolate <=> Folate. Dihydrofolate + NAD+ <=> Folate + NADH + H+ (R02235, EC 1.5.1.3). Catalysed by dihydrofolate reductase: E2E27_03640.
* Folate <=> Tetrahydrofolate. Tetrahydrofolate + 2 NAD+ <=> Folate + 2 NADH + 2 H+ (R00937, EC 1.5.1.3). Catalysed by dihydrofolate reductase: E2E27_03640.
* Tetrahydrofolate <=> 10-Formyltetrahydrofolate. 10-Formyltetrahydrofolate + H2O <=> Formate + Tetrahydrofolate (R00944, EC 3.5.1.10). Catalysed by formyltetrahydrofolate deformylase: purU (E2E27_01620).
* Folinic acid <=> 5,10-Methenyltetrahydrofolate. ATP + Folinic acid + H+ <=> ADP + Orthophosphate + 5,10-Methenyltetrahydrofolate (R02301, EC 6.3.3.2). Catalysed by 5-formyltetrahydrofolate cyclo-ligase: E2E27_12885.
* Tetrahydrofolate <=> 10-Formyltetrahydrofolate. L-Methionyl-tRNA + 10-Formyltetrahydrofolate <=> Tetrahydrofolate + N-Formylmethionyl-tRNA (R03940, EC 2.1.2.9). Catalysed by methionyl-tRNA formyltransferase: E2E27_15085.

The pathway described above: Metabolic pathways - Porphyrobacter sp. YT40
KEGG pathway pot01100
